AGORA2 Escherichia coli 2860650: Aminobenzoate degradation
Organism: Escherichia coli 2860650
6 reactions and 9 genes.

1. 4 hydroxybenzoate carboxy lyase phenol forming
   4-hydroxybenzoate + H+ <-> CO2 + Phenol  (cytosol)
   Genes: EC2860650_RS24885

2. 4-Nitrophenyl phosphate phosphohydrolase, EC 3.1.3.1, 3.1.3.2, 3.1.3.41
   4-nitrophenyl phosphate(2-) + H2O -> H+ + phosphate + 4-Hydroxynitrobenzene, p-Nitrophenol  (cytosol)
   Genes: (WP_000814412.1 or EC2860650_RS03720) or (WP_000114234.1 or WP_001399521.1)

3. ATP:anthranilate N-adenylyltransferase
   anthranilate + ATP <-> N-Adenylylanthranilate + Diphosphate  (cytosol)
   Genes: EC2860650_RS02680

4. 4-aminobenzoate,NADPH:oxygen oxidoreductase (1-hydroxylating, decarboxylating)
   4-Aminobenzoate + 2 H+ + NADPH + O2 -> 4-Aminophenol + CO2 + H2O + NADP+  (cytosol)
   Genes: WP_001175460.1 or EC2860650_RS25965

5. 4-aminobenzoate,NADH:oxygen oxidoreductase (1-hydroxylating, decarboxylating)
   4-Aminobenzoate + 2 H+ + NADH + O2 -> 4-Aminophenol + CO2 + H2O + NAD+  (cytosol)
   Genes: WP_001175460.1 or EC2860650_RS25965

6. Acylamide aminohydrolase, EC 3.5.1.4
   Benzamide + H2O -> benzoate + Ammonium  (cytosol)
   Genes: EC2860650_RS03085

Genes: EC2860650_RS24885, WP_000814412.1, EC2860650_RS03720, WP_000114234.1, WP_001399521.1, EC2860650_RS02680, WP_001175460.1, EC2860650_RS25965, EC2860650_RS03085